One subsystem of RXN0569 (YiannisVasilas/Project), a genome-scale metabolic model of an organism or community that the file does not name: 5 reactions and 10 genes.
The model file names no subsystems; reactions are grouped by the subsystem or pathway that their identifiers have in BiGG, VMH, KEGG or MetaCyc, so a group may be only a fragment of its pathway.

1. phosphoribulokinase, EC 2.7.1.19
   ATP + D-Ribulose5-phosphate ⇌ ADP + H + D-Ribulose1,5-bisphosphate  (cytosol)
   Genes: 107_31 or 112_123

2. ribulose bisophosphate carboxylase, EC 4.1.1.39
   CO2 + H2O + D-Ribulose1,5-bisphosphate → 2 3-Phospho-D-glycerate + 2 H  (cytosol)
   Genes: 107_28 or 112_127 or 107_29

3. Sedoheptulose-bisphosphatase, EC 3.1.3.11, 3.1.3.37
   H2O + Sedoheptulose1,7-bisphosphate → Orthophosphate + Sedoheptulose7-phosphate  (cytosol)
   Genes: 132_24

4. fructose-bisphosphate aldolase, EC 4.1.2, 4.1.2.13
   Sedoheptulose1,7-bisphosphate ⇌ Glyceronephosphate + D-Erythrose4-phosphate  (cytosol)
   Genes: 112_126 or 107_30 or 111_235

5. pyruvate phosphate dikinase, EC 2.7.9.1
   ATP + Orthophosphate + Pyruvate → AMP + H + Phosphoenolpyruvate + Diphosphate  (cytosol)
   Genes: 110_17

Subsystem: Carbon fixation